Tetrahydrobiopterin in Synechocystis sp. PCC 6803
Subsystem of Published model iJN678, a genome-scale metabolic model of Synechocystis sp. PCC 6803. It holds 1 reaction and 1 gene.
The model file names no subsystems; reactions are grouped by the subsystem or pathway that their identifiers have in BiGG, VMH, KEGG or MetaCyc, so a group may be only a fragment of its pathway.

reaction | equation | compartment | EC | gene rule | PMID
6-pyruvoyltetrahydropterin synthase | 2-Amino-4-hydroxy-6-(erythro-1,2,3-trihydroxypropyl)dihydropteridine triphosphate => 6-Pyruvoyl-5,6,7,8-tetrahydropterin + Inorganic triphosphate | cytosplasm | 4.2.3.12 | sll1612 | -